# Metabolic pathways - Salinibacter ruber DSM 13855 (part 6 of 7)
KEGG pathway sru01100
Organism: Salinibacter ruber DSM 13855 (Prokaryotes > Bacteria > Rhodothermota > Salinibacter)
Genes are placed on KEGG's reference pathway by orthology. The organism may not use every step.

## Further reactions
* Dimethyl sulfone <=> Methanesulfonic acid. Dimethyl sulfone + 2 Reduced FMN + 2 Oxygen <=> Methanesulfonic acid + Formaldehyde + 2 FMN + 2 H2O (R10203, EC 1.14.14.35). Catalysed by dimethylsulfone monooxygenase: SRU_2328.
* L-Methionine <=> L-Methionine S-oxide. L-Methionine + Thioredoxin disulfide + H2O <=> L-Methionine S-oxide + Thioredoxin (R02025, EC 1.8.4.14). Catalysed by L-methionine (R)-S-oxide reductase: SRU_0697.
* Cob(I)yrinate a,c diamide <=> Adenosyl cobyrinate a,c diamide. Cob(I)yrinate a,c diamide + ATP <=> Adenosyl cobyrinate a,c diamide + Triphosphate (R05220, EC 2.5.1.17). Catalysed by cob(I)alamin adenosyltransferase: SRU_1294.
* Hypoxanthine <=> Adenine. Adenine + H2O <=> Hypoxanthine + Ammonia (R01244, EC 3.5.4.2). Catalysed by adenine deaminase: ade (SRU_2375).
* Hypoxanthine <=> Deoxyinosine. Deoxyinosine + Orthophosphate <=> Hypoxanthine + 2-Deoxy-D-ribose 1-phosphate (R02748, EC 2.4.2.1). Catalysed by purine-nucleoside phosphorylase: SRU_0692, deoD.
* IMP <=> Hypoxanthine. IMP + Diphosphate <=> Hypoxanthine + 5-Phospho-alpha-D-ribose 1-diphosphate (R01132, EC 2.4.2.8). Catalysed by hypoxanthine phosphoribosyltransferase: hpt.
* Dimethylallyl diphosphate <=> tRNA containing 6-isopentenyladenosine. Dimethylallyl diphosphate + tRNA adenine <=> Diphosphate + tRNA containing 6-isopentenyladenosine (R01122, EC 2.5.1.75). Catalysed by tRNA dimethylallyltransferase: miaA (SRU_1498).
* 3-Methyl-2-oxobutanoic acid <=> [Dihydrolipoyllysine-residue (2-methylpropanoyl)transferase] S-(2-methylpropanoyl)dihydrolipoyllysine. 3-Methyl-2-oxobutanoic acid + Enzyme N6-(lipoyl)lysine <=> [Dihydrolipoyllysine-residue (2-methylpropanoyl)transferase] S-(2-methylpropanoyl)dihydrolipoyllysine + CO2 (R01701, EC 1.2.4.4). Catalysed by 2-oxoisovalerate dehydrogenase E1 component: SRU_0576, SRU_1966.
* 2-Oxobutanoate <=> 2-(alpha-Hydroxypropyl)thiamine diphosphate. 2-Oxobutanoate + Thiamin diphosphate <=> 2-(alpha-Hydroxypropyl)thiamine diphosphate + CO2 (R10996, EC 1.2.4.4). Catalysed by 2-oxoisovalerate dehydrogenase E1 component: SRU_0576, SRU_1966.
* 2-(alpha-Hydroxypropyl)thiamine diphosphate <=> Enzyme N6-(S-propyldihydrolipoyl)lysine. 2-(alpha-Hydroxypropyl)thiamine diphosphate + Enzyme N6-(lipoyl)lysine <=> Enzyme N6-(S-propyldihydrolipoyl)lysine + Thiamin diphosphate (R10997, EC 1.2.4.4). Catalysed by 2-oxoisovalerate dehydrogenase E1 component: SRU_0576, SRU_1966.
* (S)-3-Methyl-2-oxopentanoic acid <=> [Dihydrolipoyllysine-residue (2-methylpropanoyl)transferase] S-(2-methylbutanoyl)dihydrolipoyllysine. (S)-3-Methyl-2-oxopentanoic acid + Enzyme N6-(lipoyl)lysine <=> [Dihydrolipoyllysine-residue (2-methylpropanoyl)transferase] S-(2-methylbutanoyl)dihydrolipoyllysine + CO2 (R04225, EC 1.2.4.4). Catalysed by 2-oxoisovalerate dehydrogenase E1 component: SRU_0576, SRU_1966.
* alpha-D-Glucose <=> D-Fructose (R00878, EC 5.3.1.5). Catalysed by xylose isomerase: SRU_0980.
* D-Fructose 1-phosphate <=> Glycerone phosphate. D-Fructose 1-phosphate <=> Glycerone phosphate + D-Glyceraldehyde (R02568, EC 4.1.2.13). Catalysed by fructose-bisphosphate aldolase, class I: SRU_1906.
* D-Fructose <=> D-Fructose 1-phosphate. Protein N(pi)-phospho-L-histidine + D-Fructose <=> Protein histidine + D-Fructose 1-phosphate (R03232, EC 2.7.1.202). Catalysed by fructose PTS system EIIA component: SRU_0838.
* beta-D-Glucose <=> beta-D-Glucose 6-phosphate. ATP + beta-D-Glucose <=> ADP + beta-D-Glucose 6-phosphate (R01600, EC 2.7.1.2). Catalysed by glucokinase: SRU_0785.
* CTP <=> CMP. CTP + H2O <=> CMP + Diphosphate (R00515, EC 3.6.1.-). Catalysed by nucleoside triphosphate pyrophosphatase: maf (SRU_0763).
* CMP <=> Cytidine. CMP + H2O <=> Cytidine + Orthophosphate (R00511, EC 3.1.3.5). Catalysed by 5'-nucleotidase: SRU_1491; 5'/3'-nucleotidase: surE.
* Cytidine <=> Cytosine. Cytidine + Orthophosphate <=> Cytosine + alpha-D-Ribose 1-phosphate (R02296, EC 2.4.2.2). Catalysed by pyrimidine-nucleoside phosphorylase: pyn.
* CMP <=> Cytidine. ATP + Cytidine <=> ADP + CMP (R00513, EC 2.7.1.48). Catalysed by uridine kinase: udk (SRU_0527).
* CMP <=> Cytidine. UTP + Cytidine <=> UDP + CMP (R00516). Catalysed by uridine kinase: udk.
* CMP <=> Cytidine. GTP + Cytidine <=> GDP + CMP (R00517, EC 2.7.1.48). Catalysed by uridine kinase: udk.
* CMP <=> Cytidine. dATP + Cytidine <=> dADP + CMP (R01548). Catalysed by uridine kinase: udk.
* CMP <=> Cytidine. dGTP + Cytidine <=> dGDP + CMP (R02091). Catalysed by uridine kinase: udk.
* CMP <=> Cytidine. dCTP + Cytidine <=> dCDP + CMP (R02371). Catalysed by uridine kinase: udk.
* CMP <=> Cytidine. dUTP + Cytidine <=> dUDP + CMP (R02372). Catalysed by uridine kinase: udk.
* CDP <=> CMP. ATP + CMP <=> ADP + CDP (R00512, EC 2.7.4.25). Catalysed by CMP/dCMP kinase: cmk (SRU_1788).
* dCTP <=> dUTP. dCTP + H2O <=> dUTP + Ammonia (R02325, EC 3.5.4.13). Catalysed by dCTP deaminase: dcd (SRU_1433).
* dUDP <=> dUMP. ATP + dUMP <=> ADP + dUDP (R02098, EC 2.7.4.9). Catalysed by dTMP kinase: tmk.
* L-Lysine <=> (3S)-3,6-Diaminohexanoate (R00461, EC 5.4.3.2). Catalysed by lysine 2,3-aminomutase: SRU_1133.
* D-Lysine <=> 6-Amino-2-oxohexanoate. D-Lysine + 2-Oxo acid <=> 6-Amino-2-oxohexanoate + D-Amino acid (R02851, EC 2.6.1.21). Catalysed by D-alanine transaminase: SRU_0542.
* L-Serine <=> L-Cysteine. L-Serine + Hydrogen sulfide <=> L-Cysteine + H2O (R00891, EC 4.2.1.22). Catalysed by cystathionine beta-synthase: SRU_1123, SRU_2787.
* L-Serine <=> 5,10-Methylenetetrahydromethanopterin. L-Serine + 5,6,7,8-Tetrahydromethanopterin <=> 5,10-Methylenetetrahydromethanopterin + Glycine + H2O (R09099, EC 2.1.2.1). Catalysed by glycine hydroxymethyltransferase: glyA.
* Chitin <=> N-Acetyl-D-glucosamine. Chitin + H2O <=> N-Acetyl-D-glucosamine + Chitin (R01206, EC 3.2.1.14). Catalysed by chitinase: SRU_2812.
* Chitin <=> Chitobiose. Chitin + H2O <=> Chitobiose + Chitin (R02334, EC 3.2.1.14). Catalysed by chitinase: SRU_2812.
* Chitobiose <=> N-Acetyl-D-glucosamine. Chitobiose + H2O <=> 2 N-Acetyl-D-glucosamine (R00022, EC 3.2.1.52). Catalysed by beta-N-acetylhexosaminidase: SRU_0372; hexosaminidase: chb.
* Uroporphyrinogen I <=> Coproporphyrinogen I. Uroporphyrinogen I <=> Coproporphyrinogen I + 4 CO2 (R04972, EC 4.1.1.37). Catalysed by uroporphyrinogen decarboxylase: hemE.
* Protoporphyrin <=> Magnesium protoporphyrin. ATP + Protoporphyrin + Magnesium cation + H2O <=> ADP + Orthophosphate + Magnesium protoporphyrin + 2 H+ (R03877, EC 6.6.1.1). Catalysed by magnesium chelatase subunit I: SRU_2320.
* Heme <=> Heme O. Heme + H2O + trans,trans-Farnesyl diphosphate <=> Heme O + Diphosphate (R07411, EC 2.5.1.141). Catalysed by heme o synthase: cyoE (SRU_2369).
* Heme O <=> Heme A. Heme O + H2O + 2 Acceptor <=> Heme A + 2 Reduced acceptor (R07412, EC 1.17.99.9). Catalysed by heme a synthase: SRU_2368.
* Hydroxyproline <=> L-1-Pyrroline-3-hydroxy-5-carboxylate. Hydroxyproline + NAD+ <=> L-1-Pyrroline-3-hydroxy-5-carboxylate + NADH + H+ (R03291, EC 1.5.1.2). Catalysed by pyrroline-5-carboxylate reductase: proC.
* Hydroxyproline <=> L-1-Pyrroline-3-hydroxy-5-carboxylate. Hydroxyproline + NADP+ <=> L-1-Pyrroline-3-hydroxy-5-carboxylate + NADPH + H+ (R03293, EC 1.5.1.2). Catalysed by pyrroline-5-carboxylate reductase: proC.
* UMP <=> UTP. UTP + H2O <=> UMP + Diphosphate (R00662, EC 3.6.1.-). Catalysed by nucleoside triphosphate pyrophosphatase: maf.
* UMP <=> Uridine. UMP + H2O <=> Uridine + Orthophosphate (R00963, EC 3.1.3.5). Catalysed by 5'-nucleotidase: SRU_1491; 5'/3'-nucleotidase: surE.
* UMP <=> Uracil. UMP + Diphosphate <=> Uracil + 5-Phospho-alpha-D-ribose 1-diphosphate (R00966, EC 2.4.2.9). Catalysed by uracil phosphoribosyltransferase: upp (SRU_1287); pyrimidine operon attenuation protein / uracil phosphoribosyltransferase: SRU_1335, SRU_2693.
* UMP <=> Uridine. UTP + Uridine <=> UDP + UMP (R00967). Catalysed by uridine kinase: udk.
* UMP <=> Uridine. GTP + Uridine <=> GDP + UMP (R00968, EC 2.7.1.48). Catalysed by uridine kinase: udk.
* UMP <=> Uridine. ITP + Uridine <=> IDP + UMP (R00970). Catalysed by uridine kinase: udk.
* UMP <=> Uridine. dGTP + Uridine <=> dGDP + UMP (R01880). Catalysed by uridine kinase: udk.
* UMP <=> Uridine. dTTP + Uridine <=> dTDP + UMP (R02097). Catalysed by uridine kinase: udk.
* UMP <=> Uridine. dCTP + Uridine <=> dCDP + UMP (R02327). Catalysed by uridine kinase: udk.
* UMP <=> Uridine. dUTP + Uridine <=> dUDP + UMP (R02332). Catalysed by uridine kinase: udk.
* Thiamin diphosphate <=> Thiamin monophosphate. Thiamin diphosphate + H2O <=> Thiamin monophosphate + Orthophosphate (R00615, EC 3.6.1.-). Catalysed by ribosome biogenesis GTPase / thiamine phosphate phosphatase: rsgA.
* Thiamin diphosphate <=> Thiamin triphosphate. Thiamin diphosphate + ADP <=> Thiamin triphosphate + AMP (R11319, EC 2.7.4.3). Catalysed by adenylate kinase: adk.
* Inositol 1-phosphate <=> myo-Inositol. Inositol 1-phosphate + H2O <=> myo-Inositol + Orthophosphate (R01185, EC 3.1.3.25). Catalysed by myo-inositol-1(or 4)-monophosphatase: SRU_0531.
* Triacylated phosphatidyl-myo-inositol monomannoside <=> Triacylated phosphatidyl-myo-inositol dimannoside. GDP-D-mannose + Triacylated phosphatidyl-myo-inositol monomannoside <=> GDP + Triacylated phosphatidyl-myo-inositol dimannoside (R12041, EC 2.4.1.346). Catalysed by phosphatidyl-myo-inositol dimannoside synthase: SRU_0281, SRU_0444.
* Phosphatidyl-myo-inositol monomannoside <=> Phosphatidyl-myo-inositol dimannoside. GDP-D-mannose + Phosphatidyl-myo-inositol monomannoside <=> GDP + Phosphatidyl-myo-inositol dimannoside (R12040, EC 2.4.1.346). Catalysed by phosphatidyl-myo-inositol dimannoside synthase: SRU_0281, SRU_0444.
* 2-Polyprenyl-6-methoxy-1,4-benzoquinone <=> 2-Polyprenyl-3-methyl-6-methoxy-1,4-benzoquinone. 2-Polyprenyl-6-methoxy-1,4-benzoquinone + S-Adenosyl-L-methionine <=> 2-Polyprenyl-3-methyl-6-methoxy-1,4-benzoquinone + S-Adenosyl-L-homocysteine (R08774). Catalysed by demethylmenaquinone methyltransferase / 2-methoxy-6-polyprenyl-1,4-benzoquinol methylase: ubiE.
* L-Homocysteine <=> Hydrogen sulfide. L-Homocysteine + H2O <=> Hydrogen sulfide + Ammonia + 2-Oxobutanoate (R01283, EC 4.4.1.2). Catalysed by cystathionine gamma-lyase / homocysteine desulfhydrase: SRU_1368.
* meso-2,6-Diaminoheptanedioate <=> UDP-N-acetylmuramoyl-L-alanyl-gamma-D-glutamyl-meso-2,6-diaminopimelate. ATP + UDP-N-acetylmuramoyl-L-alanyl-D-glutamate + meso-2,6-Diaminoheptanedioate <=> ADP + Orthophosphate + UDP-N-acetylmuramoyl-L-alanyl-gamma-D-glutamyl-meso-2,6-diaminopimelate (R02788, EC 6.3.2.13). Catalysed by UDP-N-acetylmuramoyl-L-alanyl-D-glutamate--2,6-diaminopimelate ligase: murE (SRU_0556).
* UDP-N-acetylmuramoyl-L-alanyl-gamma-D-glutamyl-meso-2,6-diaminopimelate <=> UDP-N-acetylmuramoyl-L-alanyl-D-glutamyl-6-carboxy-L-lysyl-D-alanyl-D-alanine. ATP + UDP-N-acetylmuramoyl-L-alanyl-gamma-D-glutamyl-meso-2,6-diaminopimelate + D-Alanyl-D-alanine <=> ADP + Orthophosphate + UDP-N-acetylmuramoyl-L-alanyl-D-glutamyl-6-carboxy-L-lysyl-D-alanyl-D-alanine (R04617, EC 6.3.2.10). Catalysed by UDP-N-acetylmuramoyl-tripeptide--D-alanyl-D-alanine ligase: SRU_2342.
* UDP-N-acetylmuramoyl-L-alanyl-D-glutamyl-6-carboxy-L-lysyl-D-alanyl-D-alanine <=> Undecaprenyl-diphospho-N-acetylmuramoyl-L-alanyl-D-glutamyl-meso-2,6-diaminopimeloyl-D-alanyl-D-alanine. UDP-N-acetylmuramoyl-L-alanyl-D-glutamyl-6-carboxy-L-lysyl-D-alanyl-D-alanine + di-trans,poly-cis-Undecaprenyl phosphate <=> UMP + Undecaprenyl-diphospho-N-acetylmuramoyl-L-alanyl-D-glutamyl-meso-2,6-diaminopimeloyl-D-alanyl-D-alanine (R05630, EC 2.7.8.13). Catalysed by phospho-N-acetylmuramoyl-pentapeptide-transferase: mraY (SRU_0557).
* Undecaprenyl-diphospho-N-acetylmuramoyl-L-alanyl-D-glutamyl-meso-2,6-diaminopimeloyl-D-alanyl-D-alanine <=> Undecaprenyl-diphospho-N-acetylmuramoyl-(N-acetylglucosamine)-L-alanyl-D-glutamyl-meso-2,6-diaminopimeloyl-D-alanyl-D-alanine. Undecaprenyl-diphospho-N-acetylmuramoyl-L-alanyl-D-glutamyl-meso-2,6-diaminopimeloyl-D-alanyl-D-alanine + UDP-N-acetyl-alpha-D-glucosamine <=> Undecaprenyl-diphospho-N-acetylmuramoyl-(N-acetylglucosamine)-L-alanyl-D-glutamyl-meso-2,6-diaminopimeloyl-D-alanyl-D-alanine + UDP (R05032, EC 2.4.1.227). Catalysed by UDP-N-acetylglucosamine--N-acetylmuramyl-(pentapeptide) pyrophosphoryl-undecaprenol N-acetylglucosamine transferase: murG (SRU_0560).
* Sucrose <=> D-Glucose + D-Fructose. Sucrose + H2O <=> D-Fructose + D-Glucose (R00801, EC 3.2.1.20). Catalysed by alpha-glucosidase: susB (SRU_2253).
* UDP-glucose <=> alpha,alpha'-Trehalose 6-phosphate. UDP-glucose + alpha-D-Glucose 6-phosphate <=> UDP + alpha,alpha'-Trehalose 6-phosphate (R02737, EC 2.4.1.15). Catalysed by trehalose 6-phosphate synthase/phosphatase: SRU_0569.
* alpha,alpha'-Trehalose 6-phosphate <=> alpha,alpha-Trehalose. alpha,alpha'-Trehalose 6-phosphate + H2O <=> alpha,alpha-Trehalose + Orthophosphate (R02778, EC 3.1.3.12). Catalysed by trehalose 6-phosphate phosphatase: otsB (SRU_0568); trehalose 6-phosphate synthase/phosphatase: SRU_0569.
* Cellobiose <=> D-Glucose. Cellobiose + H2O <=> 2 D-Glucose (R00306, EC 3.2.1.21). Catalysed by beta-glucosidase: xloA.
* Cellodextrin <=> Cellobiose. Cellodextrin + (n-2) H2O <=> (n-2) D-Glucose + Cellobiose (R02887, EC 3.2.1.21). Catalysed by beta-glucosidase: xloA.
* beta-D-Glucoside <=> D-Glucose. beta-D-Glucoside + H2O <=> D-Glucose + ROH (R03527, EC 3.2.1.21). Catalysed by beta-glucosidase: xloA.
* D-Glucuronolactone <=> D-Glucarate. D-Glucuronolactone + NAD+ + 2 H2O <=> D-Glucarate + NADH + H+ (R02957, EC 1.2.1.3). Catalysed by aldehyde dehydrogenase (NAD+): SRU_1228, SRU_1456.
* 2,5-Dioxopentanoate <=> 2-Oxoglutarate. 2,5-Dioxopentanoate + NAD+ + H2O <=> 2-Oxoglutarate + NADH + H+ (R11768, EC 1.2.1.-). Catalysed by alpha-ketoglutaric semialdehyde dehydrogenase: SRU_1782.
* O-Succinyl-L-homoserine <=> 2-Oxobutanoate. O-Succinyl-L-homoserine + H2O <=> 2-Oxobutanoate + Succinate + Ammonia (R00999, EC 2.5.1.48). Catalysed by cystathionine gamma-synthase: SRU_1161.
* O-Succinyl-L-homoserine <=> L-Homocysteine. O-Succinyl-L-homoserine + Hydrogen sulfide <=> L-Homocysteine + Succinate (R01288, EC 2.5.1.48). Catalysed by cystathionine gamma-synthase: SRU_1161.
* Indole-3-acetaldehyde <=> Indole-3-acetate. Indole-3-acetaldehyde + NAD+ + H2O <=> Indole-3-acetate + NADH + H+ (R02678, EC 1.2.1.3). Catalysed by aldehyde dehydrogenase (NAD+): SRU_1228, SRU_1456.
* (Indol-3-yl)acetamide <=> Indole-3-acetate. (Indol-3-yl)acetamide + H2O <=> Indole-3-acetate + Ammonia (R03096, EC 3.5.1.4). Catalysed by amidase: SRU_0414.
* L-Formylkynurenine <=> Formylanthranilate. L-Formylkynurenine + H2O <=> Formylanthranilate + L-Alanine (R03936, EC 3.7.1.3). Catalysed by kynureninase: SRU_1417.
* Formylanthranilate <=> Anthranilate. Formylanthranilate + H2O <=> Formate + Anthranilate (R00988, EC 3.5.1.9). Catalysed by arylformamidase: SRU_1503.
* Anthranilate <=> L-Kynurenine. L-Kynurenine + H2O <=> Anthranilate + L-Alanine (R00987, EC 3.7.1.3). Catalysed by kynureninase: SRU_1417.
* 3-Hydroxyanthranilate <=> Cinnavalininate. 2 3-Hydroxyanthranilate + 4 Oxygen <=> Cinnavalininate + 2 Superoxide + 2 Hydrogen peroxide + 2 H+ (R02670, EC 1.11.1.21). Catalysed by catalase-peroxidase: katG.
* Nicotinate D-ribonucleotide <=> Nicotinate. Nicotinate D-ribonucleotide + Diphosphate + ADP + Orthophosphate <=> Nicotinate + 5-Phospho-alpha-D-ribose 1-diphosphate + ATP + H2O + H+ (R01724, EC 6.3.4.21). Catalysed by nicotinate phosphoribosyltransferase: pncB (SRU_0348).
* Nicotinate <=> Nicotinamide. Nicotinamide + H2O <=> Nicotinate + Ammonia (R01268, EC 3.5.1.19). Catalysed by nicotinamidase/pyrazinamidase: pncA (SRU_1457).
* Nicotinate D-ribonucleotide <=> Nicotinate D-ribonucleoside. Nicotinate D-ribonucleotide + H2O <=> Nicotinate D-ribonucleoside + Orthophosphate (R03346, EC 3.1.3.5). Catalysed by 5'-nucleotidase: SRU_1491; 5'/3'-nucleotidase: surE.
* Nicotinate D-ribonucleoside <=> Nicotinate. Nicotinate D-ribonucleoside + Orthophosphate <=> Nicotinate + alpha-D-Ribose 1-phosphate + H+ (R02295, EC 2.4.2.1). Catalysed by purine-nucleoside phosphorylase: SRU_0692, deoD.
* NAD+ <=> NADP+. ATP + NAD+ <=> ADP + NADP+ (R00104, EC 2.7.1.23). Catalysed by NAD+ kinase: SRU_1609.
* NAD+ <=> Nicotinamide. NAD+ + Histone N6-acetyl-L-lysine + H2O <=> Nicotinamide + Histone-L-lysine + O-Acetyl-ADP-ribose + H+ (R10633, EC 2.3.1.286). Catalysed by NAD-dependent protein deacetylase/lipoamidase: SRU_2571.
* NAD+ <=> Nicotinamide. NAD+ + Protein N6-acetyl-L-lysine + H2O <=> Nicotinamide + Protein lysine + O-Acetyl-ADP-ribose + H+ (R10634, EC 2.3.1.286). Catalysed by NAD-dependent protein deacetylase/lipoamidase: SRU_2571.
* NAD+ <=> NADP+. NADPH + NAD+ + H+ <=> NADP+ + NADH + H+ (R13176, EC 7.1.1.1). Catalysed by proton-translocating NAD(P)+ transhydrogenase subunit alpha: SRU_2205, SRU_2206; proton-translocating NAD(P)+ transhydrogenase subunit beta: SRU_2204.
* dGDP <=> dGTP. dGTP + Pyruvate <=> dGDP + Phosphoenolpyruvate (R01858, EC 2.7.1.40). Catalysed by pyruvate kinase: pykA.
* dGDP <=> dGMP. ATP + dGMP <=> ADP + dGDP (R02090, EC 2.7.4.8). Catalysed by guanylate kinase: SRU_0030.
* dCDP <=> dCMP. ATP + dCMP <=> ADP + dCDP (R01665, EC 2.7.4.25). Catalysed by CMP/dCMP kinase: cmk.
* Links Enzyme N6-(lipoyl)lysine + 4-Methyl-2-oxopentanoate and [Dihydrolipoyllysine-residue (2-methylpropanoyl)transferase] S-(3-methylbutanoyl)dihydrolipoyllysine. 4-Methyl-2-oxopentanoate + Enzyme N6-(lipoyl)lysine <=> [Dihydrolipoyllysine-residue (2-methylpropanoyl)transferase] S-(3-methylbutanoyl)dihydrolipoyllysine + CO2 (R01702, EC 1.2.4.4). Catalysed by 2-oxoisovalerate dehydrogenase E1 component: SRU_0576, SRU_1966.
* GDP-mannose <=> GDP-L-gulose (R07672, EC 5.1.3.18). Catalysed by GDP-D-mannose 3', 5'-epimerase: SRU_0618.
* GDP-L-gulose <=> GDP-L-galactose (R07673, EC 5.1.3.-). Catalysed by GDP-D-mannose 3', 5'-epimerase: SRU_0618.
* L-Alanine <=> Pyruvate. L-Alanine + NAD+ + H2O <=> Pyruvate + Ammonia + NADH + H+ (R00396, EC 1.4.1.1). Catalysed by alanine dehydrogenase: ald (SRU_0902).
* L-Alanine <=> D-Alanine (R00401, EC 5.1.1.1). Catalysed by alanine racemase: alr (SRU_0573).
* L-Citrulline <=> L-Arginine. L-Arginine + H2O <=> L-Citrulline + Ammonia (R00552, EC 3.5.3.6). Catalysed by arginine deiminase: SRU_0666.
* 4-Guanidinobutanamide <=> 4-Guanidinobutanoate. 4-Guanidinobutanamide + H2O <=> 4-Guanidinobutanoate + Ammonia (R03180, EC 3.5.1.4). Catalysed by amidase: SRU_0414.
* D-Arginine <=> 5-Guanidino-2-oxopentanoate. D-Arginine + 2-Oxo acid <=> 5-Guanidino-2-oxopentanoate + D-Amino acid (R02924, EC 2.6.1.21). Catalysed by D-alanine transaminase: SRU_0542.
* Indole <=> L-Tryptophan. L-Serine + Indole <=> L-Tryptophan + H2O (R00674, EC 4.2.1.20). Catalysed by tryptophan synthase alpha chain: trpA; tryptophan synthase beta chain: trpB.
* Pyridoxal phosphate <=> Pyridoxamine phosphate. Pyridoxamine phosphate + H2O + Oxygen <=> Pyridoxal phosphate + Ammonia + Hydrogen peroxide (R00277, EC 1.4.3.5). Catalysed by pyridoxamine 5'-phosphate oxidase: pdxH, SRU_1422.
* Thiamine <=> 5-(2-Hydroxyethyl)-4-methylthiazole + 4-Amino-5-hydroxymethyl-2-methylpyrimidine. Thiamine + H2O <=> 4-Amino-5-hydroxymethyl-2-methylpyrimidine + 5-(2-Hydroxyethyl)-4-methylthiazole + H+ (R02133, EC 3.5.99.2). Catalysed by thiaminase (transcriptional activator TenA): SRU_0332.
* 4-Amino-5-aminomethyl-2-methylpyrimidine <=> 4-Amino-5-hydroxymethyl-2-methylpyrimidine. 4-Amino-5-aminomethyl-2-methylpyrimidine + H2O <=> 4-Amino-5-hydroxymethyl-2-methylpyrimidine + Ammonia (R09993, EC 3.5.99.2). Catalysed by thiaminase (transcriptional activator TenA): SRU_0332.
* Tryptamine <=> Indole-3-acetaldehyde. Tryptamine + H2O + Oxygen <=> Indole-3-acetaldehyde + Ammonia + Hydrogen peroxide (R02173, EC 1.4.3.4). Catalysed by monoamine oxidase: SRU_0427.
* Thymine <=> Thymidine. Thymidine + Orthophosphate <=> Thymine + 2-Deoxy-D-ribose 1-phosphate (R01570, EC 2.4.2.2). Catalysed by pyrimidine-nucleoside phosphorylase: pyn.
* Thymidine <=> dTMP. ATP + Thymidine <=> ADP + dTMP (R01567, EC 2.7.1.21). Catalysed by thymidine kinase: tdk (SRU_2559).
* dTTP <=> dTMP. dTTP + H2O <=> dTMP + Diphosphate (R11323, EC 3.6.1.-). Catalysed by nucleoside triphosphate pyrophosphatase: maf.
* Thymidine <=> dTMP. dTMP + H2O <=> Thymidine + Orthophosphate (R01569, EC 3.1.3.5). Catalysed by 5'-nucleotidase: SRU_1491; 5'/3'-nucleotidase: surE.
* 3-Hydroxypimeloyl-CoA <=> 3-Oxopimeloyl-CoA. 3-Hydroxypimeloyl-CoA + NAD+ <=> 3-Oxopimeloyl-CoA + NADH + H+ (R05305, EC 1.1.1.35). Catalysed by 3-hydroxyacyl-CoA dehydrogenase / enoyl-CoA hydratase / 3-hydroxybutyryl-CoA epimerase: yfcX; 3-hydroxyacyl-CoA dehydrogenase: SRU_1210.
* 3-Oxopimeloyl-CoA <=> Glutaryl-CoA. 3-Oxopimeloyl-CoA + CoA <=> Glutaryl-CoA + Acetyl-CoA (R05586, EC 2.3.1.16). Catalysed by acetyl-CoA acyltransferase: atoB, hadHB.
* Biotin <=> Biotinyl-5'-AMP. ATP + Biotin <=> Diphosphate + Biotinyl-5'-AMP (R01074, EC 6.3.4.15). Catalysed by BirA family transcriptional regulator, biotin operon repressor / biotin---[acetyl-CoA-carboxylase] ligase: SRU_0529.
* Biotinyl-5'-AMP <=> Holo-[carboxylase]. Biotinyl-5'-AMP + Apo-[carboxylase] <=> AMP + Holo-[carboxylase] (R05145, EC 6.3.4.15). Catalysed by BirA family transcriptional regulator, biotin operon repressor / biotin---[acetyl-CoA-carboxylase] ligase: SRU_0529.
* ADP-glucose <=> alpha-Maltose 1-phosphate. ADP-glucose + D-Glucose 1-phosphate <=> ADP + alpha-Maltose 1-phosphate (R11530, EC 2.4.1.342). Catalysed by alpha-maltose-1-phosphate synthase: SRU_1930.
* alpha-Maltose 1-phosphate <=> Amylose. alpha-Maltose 1-phosphate + Amylose(n) <=> Orthophosphate + Amylose(n+2) (R09994, EC 2.4.99.16). Catalysed by starch synthase (maltosyl-transferring): SRU_0848.
* Starch <=> Dextrin. Starch <=> Dextrin + Maltose (R02112, EC 3.2.1.1, 3.2.1.133). Catalysed by cyclomaltodextrinase / maltogenic alpha-amylase / neopullulanase: SRU_0362, SRU_2743; maltose alpha-D-glucosyltransferase / alpha-amylase: SRU_0847.
* Cyclomaltodextrin <=> Maltodextrin. Cyclomaltodextrin + H2O <=> Maltodextrin (R03122, EC 3.2.1.54). Catalysed by cyclomaltodextrinase / maltogenic alpha-amylase / neopullulanase: SRU_0362, SRU_2743.
* Maltodextrin <=> Maltose. Maltodextrin + H2O <=> Maltose (R11262, EC 3.2.1.1, 3.2.1.133). Catalysed by cyclomaltodextrinase / maltogenic alpha-amylase / neopullulanase: SRU_0362, SRU_2743; maltose alpha-D-glucosyltransferase / alpha-amylase: SRU_0847.
* Maltose <=> D-Glucose. Maltose + H2O <=> 2 D-Glucose (R00028, EC 3.2.1.20). Catalysed by alpha-glucosidase: susB.
* Maltose <=> alpha,alpha-Trehalose (R01557, EC 5.4.99.16). Catalysed by maltose alpha-D-glucosyltransferase / alpha-amylase: SRU_0847.
* Maltose <=> D-Glucose. Amylose + n D-Glucose <=> n Maltose (R05196, EC 2.4.1.25). Catalysed by 4-alpha-glucanotransferase: malQ.
* Tetrahydrobiopterin <=> 4a-Hydroxytetrahydrobiopterin. L-Phenylalanine + Tetrahydrobiopterin + Oxygen <=> L-Tyrosine + 4a-Hydroxytetrahydrobiopterin (R07211, EC 1.14.16.1). Catalysed by phenylalanine-4-hydroxylase: SRU_2069.
* 4a-Hydroxytetrahydrobiopterin <=> Dihydrobiopterin. 4a-Hydroxytetrahydrobiopterin <=> Dihydrobiopterin + H2O (R04734, EC 4.2.1.96). Catalysed by 4a-hydroxytetrahydrobiopterin dehydratase: SRU_1447.
* Tetrahydrobiopterin <=> 7,8-Dihydrobiopterin. Tetrahydrobiopterin + NADP+ <=> 7,8-Dihydrobiopterin + NADPH + H+ (R11765, EC 1.5.1.3). Catalysed by dihydrofolate reductase: folA.
* L-Ornithine <=> L-Proline. L-Ornithine <=> L-Proline + Ammonia (R00671, EC 4.3.1.12). Catalysed by arginine dihydrolase / ornithine cyclodeaminase: SRU_1195.
* O-Acetyl-L-serine <=> S-Sulfo-L-cysteine. O-Acetyl-L-serine + Thiosulfate <=> S-Sulfo-L-cysteine + Acetate (R03132, EC 2.5.1.144). Catalysed by S-sulfo-L-cysteine synthase (O-acetyl-L-serine-dependent): SRU_2039.
* Naringenin <=> Naringenin 7-O-beta-D-glucoside. Naringenin 7-O-beta-D-glucoside + H2O <=> Naringenin + beta-D-Glucose (R13081, EC 3.2.1.21). Catalysed by beta-glucosidase: xloA.
* Tyramine <=> 4-Hydroxyphenylacetaldehyde. Tyramine + H2O + Oxygen <=> 4-Hydroxyphenylacetaldehyde + Ammonia + Hydrogen peroxide (R02382, EC 1.4.3.4). Catalysed by monoamine oxidase: SRU_0427.
* (S)-4-Hydroxymandelonitrile <=> Dhurrin. Dhurrin + H2O <=> (S)-4-Hydroxymandelonitrile + beta-D-Glucose (R10035, EC 3.2.1.21). Catalysed by beta-glucosidase: xloA.
* 3-Dehydrosphinganine <=> Oxidized ceramide. 3-Dehydrosphinganine + Acyl-CoA <=> Oxidized ceramide + CoA (R13552, EC 2.3.1.-). Catalysed by bacterial ceramide synthase: SRU_0518.
* Dopamine <=> 3,4-Dihydroxyphenylacetaldehyde. Dopamine + H2O + Oxygen <=> 3,4-Dihydroxyphenylacetaldehyde + Ammonia + Hydrogen peroxide (R04300, EC 1.4.3.4). Catalysed by monoamine oxidase: SRU_0427.
* 3-Methoxytyramine <=> 3-Methoxy-4-hydroxyphenylacetaldehyde. 3-Methoxytyramine + H2O + Oxygen <=> 3-Methoxy-4-hydroxyphenylacetaldehyde + Hydrogen peroxide + Ammonia (R04890, EC 1.4.3.4). Catalysed by monoamine oxidase: SRU_0427.
* Propanoate <=> Propanoyl-CoA. ATP + Propanoate + CoA <=> AMP + Diphosphate + Propanoyl-CoA (R00925, EC 6.2.1.1). Catalysed by acetyl-CoA synthetase: acs.
* D-Galactosamine 6-phosphate <=> D-Tagatose 6-phosphate. D-Galactosamine 6-phosphate + H2O <=> D-Tagatose 6-phosphate + Ammonia (R08365, EC 3.5.99.-). Catalysed by D-galactosamine 6-phosphate deaminase/isomerase: SRU_2018.
* D-Tagatose 6-phosphate <=> D-Tagatose 1,6-bisphosphate. D-Tagatose 6-phosphate + ATP <=> D-Tagatose 1,6-bisphosphate + ADP (R03236, EC 2.7.1.11). Catalysed by 6-phosphofructokinase 1: pfkA; ATP-dependent phosphofructokinase / diphosphate-dependent phosphofructokinase: SRU_2111.
* D-Tagatose 1,6-bisphosphate <=> D-Glyceraldehyde 3-phosphate. D-Tagatose 1,6-bisphosphate <=> Glycerone phosphate + D-Glyceraldehyde 3-phosphate (R01069, EC 4.1.2.40). Catalysed by tagatose 1,6-diphosphate aldolase: lacD (SRU_2019); D-tagatose-1,6-bisphosphate aldolase subunit GatZ/KbaZ: SRU_2017.
* D-Tagatose 6-phosphate <=> D-Tagatose 1,6-bisphosphate. CTP + D-Tagatose 6-phosphate <=> CDP + D-Tagatose 1,6-bisphosphate (R03237, EC 2.7.1.11). Catalysed by 6-phosphofructokinase 1: pfkA.
* D-Tagatose 6-phosphate <=> D-Tagatose 1,6-bisphosphate. UTP + D-Tagatose 6-phosphate <=> UDP + D-Tagatose 1,6-bisphosphate (R03238, EC 2.7.1.11). Catalysed by 6-phosphofructokinase 1: pfkA.
* D-Tagatose 6-phosphate <=> D-Tagatose 1,6-bisphosphate. ITP + D-Tagatose 6-phosphate <=> IDP + D-Tagatose 1,6-bisphosphate (R03239, EC 2.7.1.11). Catalysed by 6-phosphofructokinase 1: pfkA.
* myo-Inositol 4-phosphate <=> myo-Inositol. myo-Inositol 4-phosphate + H2O <=> myo-Inositol + Orthophosphate (R01186, EC 3.1.3.25). Catalysed by myo-inositol-1(or 4)-monophosphatase: SRU_0531.
* Glycerone <=> Glycerol. Glycerol + NAD+ <=> Glycerone + NADH + H+ (R01034, EC 1.1.1.6). Catalysed by glycerol dehydrogenase: gldA (SRU_1614).
* 4-Aminobutyraldehyde <=> 4-Aminobutanoate. 4-Aminobutyraldehyde + NADP+ + H2O <=> 4-Aminobutanoate + NADPH + H+ (R01986, EC 1.2.1.3). Catalysed by aldehyde dehydrogenase (NAD+): SRU_1228, SRU_1456.
* 4-Aminobutyraldehyde <=> 4-Aminobutanoate. 4-Aminobutyraldehyde + NAD+ + H2O <=> 4-Aminobutanoate + NADH + H+ (R02549, EC 1.2.1.3). Catalysed by aldehyde dehydrogenase (NAD+): SRU_1228, SRU_1456.
* 5-Hydroxy-N-formylkynurenine <=> 5-Hydroxykynurenine. 5-Hydroxy-N-formylkynurenine + H2O <=> 5-Hydroxykynurenine + Formate (R04911, EC 3.5.1.9). Catalysed by arylformamidase: SRU_1503.
* L-Noradrenaline <=> 3,4-Dihydroxymandelaldehyde. L-Noradrenaline + H2O + Oxygen <=> 3,4-Dihydroxymandelaldehyde + Ammonia + Hydrogen peroxide (R02532, EC 1.4.3.4). Catalysed by monoamine oxidase: SRU_0427.
